A KEGG organism pathway
Organism: Colwellia sp. Arc7-635 (Prokaryotes > Bacteria > other Gammaproteobacteria > Colwellia)
Projected from a reference pathway through KEGG orthologs, so not all of it need apply to this organism.

## Reaction sequence 1
1. D-Fructose 6-phosphate => D-Glucosamine 6-phosphate. L-Glutamine + D-Fructose 6-phosphate <=> L-Glutamate + D-Glucosamine 6-phosphate (R00768, EC 2.6.1.16). Catalysed by glutamine---fructose-6-phosphate transaminase (isomerizing): glmS (EKO29_20205).
2. D-Glucosamine 6-phosphate => alpha-D-Glucosamine 1-phosphate. alpha-D-Glucosamine 1-phosphate <=> D-Glucosamine 6-phosphate (R02060, EC 5.4.2.10). Catalysed by phosphoglucosamine mutase: EKO29_06370.
3. alpha-D-Glucosamine 1-phosphate => N-Acetyl-alpha-D-glucosamine 1-phosphate. Acetyl-CoA + alpha-D-Glucosamine 1-phosphate <=> CoA + N-Acetyl-alpha-D-glucosamine 1-phosphate (R05332, EC 2.3.1.157). Catalysed by bifunctional UDP-N-acetylglucosamine pyrophosphorylase / glucosamine-1-phosphate N-acetyltransferase: glmU (EKO29_20215).
4. N-Acetyl-alpha-D-glucosamine 1-phosphate => UDP-N-acetyl-alpha-D-glucosamine. UTP + N-Acetyl-alpha-D-glucosamine 1-phosphate <=> Diphosphate + UDP-N-acetyl-alpha-D-glucosamine (R00416, EC 2.7.7.23). Catalysed by bifunctional UDP-N-acetylglucosamine pyrophosphorylase / glucosamine-1-phosphate N-acetyltransferase: glmU.
5. UDP-N-acetyl-alpha-D-glucosamine => UDP-N-acetyl-3-(1-carboxyvinyl)-D-glucosamine. Phosphoenolpyruvate + UDP-N-acetyl-alpha-D-glucosamine <=> UDP-N-acetyl-3-(1-carboxyvinyl)-D-glucosamine + Orthophosphate (R00660, EC 2.5.1.7). Catalysed by UDP-N-acetylglucosamine 1-carboxyvinyltransferase: murA (EKO29_18480).
6. UDP-N-acetyl-3-(1-carboxyvinyl)-D-glucosamine => UDP-N-acetylmuramate. UDP-N-acetylmuramate + NAD+ <=> UDP-N-acetyl-3-(1-carboxyvinyl)-D-glucosamine + NADH + H+ (R03191, EC 1.3.1.98). Catalysed by UDP-N-acetylmuramate dehydrogenase: EKO29_01250. Alternatively: UDP-N-acetylmuramate + NADP+ <=> UDP-N-acetyl-3-(1-carboxyvinyl)-D-glucosamine + NADPH + H+ (R03192, EC 1.3.1.98). Catalysed by UDP-N-acetylmuramate dehydrogenase: EKO29_01250.

## Reaction sequence 2
1. D-Ribulose 5-phosphate => D-Arabinose 5-phosphate. D-Arabinose 5-phosphate <=> D-Ribulose 5-phosphate (R01530, EC 5.3.1.13). Catalysed by arabinose-5-phosphate isomerase: EKO29_18520.
2. D-Arabinose 5-phosphate => 3-Deoxy-D-manno-octulosonate 8-phosphate. 3-Deoxy-D-manno-octulosonate 8-phosphate + Orthophosphate <=> Phosphoenolpyruvate + D-Arabinose 5-phosphate + H2O (R03254, EC 2.5.1.55). Catalysed by 2-dehydro-3-deoxyphosphooctonate aldolase (KDO 8-P synthase): EKO29_05305.
3. 3-Deoxy-D-manno-octulosonate 8-phosphate => 3-Deoxy-D-manno-octulosonate. 3-Deoxy-D-manno-octulosonate 8-phosphate + H2O <=> 3-Deoxy-D-manno-octulosonate + Orthophosphate (R03350, EC 3.1.3.45). Catalysed by 3-deoxy-D-manno-octulosonate 8-phosphate phosphatase (KDO 8-P phosphatase): kdsC (EKO29_18525).
4. 3-Deoxy-D-manno-octulosonate => CMP-3-deoxy-D-manno-octulosonate. CTP + 3-Deoxy-D-manno-octulosonate <=> Diphosphate + CMP-3-deoxy-D-manno-octulosonate (R03351, EC 2.7.7.38). Catalysed by 3-deoxy-manno-octulosonate cytidylyltransferase (CMP-KDO synthetase): EKO29_14085.

## Reaction sequence 3
1. D-Glucose 1-phosphate => dTDP-glucose. dTTP + D-Glucose 1-phosphate <=> Diphosphate + dTDP-glucose (R02328, EC 2.7.7.24). Catalysed by glucose-1-phosphate thymidylyltransferase: rfbA (EKO29_16480).
2. dTDP-glucose => dTDP-4-oxo-6-deoxy-D-glucose. dTDP-glucose <=> dTDP-4-oxo-6-deoxy-D-glucose + H2O (R06513, EC 4.2.1.46). Catalysed by dTDP-glucose 4,6-dehydratase: rfbB (EKO29_16465).
3. dTDP-4-oxo-6-deoxy-D-glucose <=> dTDP-4-dehydro-beta-L-rhamnose (R06514, EC 5.1.3.13). Catalysed by dTDP-4-dehydrorhamnose 3,5-epimerase: rfbC (EKO29_16475).
4. dTDP-4-dehydro-beta-L-rhamnose => dTDP-L-rhamnose. dTDP-L-rhamnose + NADP+ <=> dTDP-4-dehydro-beta-L-rhamnose + NADPH + H+ (R02777, EC 1.1.1.133). Catalysed by dTDP-4-dehydrorhamnose reductase: rfbD (EKO29_16470).

## Reaction sequence 4
1. UDP-N-acetyl-alpha-D-glucosamine => UDP-N-acetyl-2-amino-2-deoxy-D-glucuronate. UDP-N-acetyl-alpha-D-glucosamine + 2 NAD+ + H2O <=> UDP-N-acetyl-2-amino-2-deoxy-D-glucuronate + 2 NADH + 2 H+ (R00421, EC 1.1.1.136). Catalysed by UDP-N-acetyl-D-glucosamine/UDP-N-acetyl-D-galactosamine dehydrogenase: tviB (EKO29_16645).
2. UDP-N-acetyl-2-amino-2-deoxy-D-glucuronate <=> UDP-N-acetyl-D-galactosaminuronic acid (R08706, EC 5.1.3.45). Catalysed by UDP-N-acetylglucosamine/UDP-N-acetyl-alpha-D-glucosaminouronate 4-epimerase: tviC (EKO29_16640).
3. From the substrate of step 1: UDP-N-acetyl-alpha-D-glucosamine <=> UDP-N-acetyl-D-galactosamine (R00418, EC 5.1.3.7). Catalysed by UDP-N-acetylglucosamine/UDP-N-acetyl-alpha-D-glucosaminouronate 4-epimerase: tviC.
4. UDP-N-acetyl-D-galactosamine => UDP-N-acetyl-D-galactosaminuronic acid. UDP-N-acetyl-D-galactosamine + 2 NAD+ + H2O <=> UDP-N-acetyl-D-galactosaminuronic acid + 2 NADH + 2 H+ (R06894, EC 1.1.1.-). Catalysed by UDP-N-acetyl-D-glucosamine/UDP-N-acetyl-D-galactosamine dehydrogenase: tviB.

## Reaction sequence 5
1. 1,6-Anhydro-N-acetyl-beta-muramate => N-Acetylmuramic acid 6-phosphate. ATP + 1,6-Anhydro-N-acetyl-beta-muramate + H2O <=> ADP + N-Acetylmuramic acid 6-phosphate (R12755, EC 2.7.1.170). Catalysed by anhydro-N-acetylmuramic acid kinase: EKO29_18790.
2. N-Acetylmuramic acid 6-phosphate => N-Acetylmuramate. N-Acetylmuramic acid 6-phosphate + H2O <=> N-Acetylmuramate + Orthophosphate (R11785, EC 3.1.3.105). Catalysed by N-acetyl-D-muramate 6-phosphate phosphatase: EKO29_10960.
3. N-Acetylmuramate => N-Acetylmuramic acid alpha-1-phosphate. N-Acetylmuramate + ATP <=> N-Acetylmuramic acid alpha-1-phosphate + ADP (R11024, EC 2.7.1.221). Catalysed by N-acetylmuramate 1-kinase: EKO29_03810.
4. N-Acetylmuramic acid alpha-1-phosphate => UDP-N-acetylmuramate. N-Acetylmuramic acid alpha-1-phosphate + UTP <=> UDP-N-acetylmuramate + Diphosphate (R11025, EC 2.7.7.99). Catalysed by N-acetyl-alpha-D-muramate 1-phosphate uridylyltransferase: EKO29_03815.

## Reaction sequence 6
1. alpha-D-Glucose => alpha-D-Glucose 6-phosphate. ATP + alpha-D-Glucose <=> ADP + alpha-D-Glucose 6-phosphate (R01786, EC 2.7.1.2). Catalysed by glucokinase: EKO29_10770.
2. alpha-D-Glucose 6-phosphate => D-Glucose 1-phosphate. D-Glucose 1-phosphate <=> alpha-D-Glucose 6-phosphate (R00959, EC 5.4.2.2). Catalysed by phosphoglucomutase: EKO29_05605.
3. D-Glucose 1-phosphate => UDP-glucose. UTP + D-Glucose 1-phosphate <=> Diphosphate + UDP-glucose (R00289, EC 2.7.7.9). Catalysed by UTP--glucose-1-phosphate uridylyltransferase: galU (EKO29_16520).

## Reaction sequence 7
1. UDP-N-acetyl-alpha-D-glucosamine <=> UDP-N-acetyl-D-mannosamine (R00420, EC 5.1.3.14). Catalysed by UDP-N-acetylglucosamine 2-epimerase (non-hydrolysing): EKO29_01675, EKO29_16620.
2. UDP-N-acetyl-D-mannosamine => UDP-N-acetyl-D-mannosaminouronate. UDP-N-acetyl-D-mannosamine + 2 NAD+ + H2O <=> UDP-N-acetyl-D-mannosaminouronate + 2 NADH + 2 H+ (R03317, EC 1.1.1.336). Catalysed by UDP-N-acetyl-D-mannosaminuronic acid dehydrogenase: EKO29_16615.

## Reaction sequence 8 (genes listed for only part of it)
1. Sedoheptulose 7-phosphate => D-glycero-beta-D-manno-Heptose 7-phosphate. Reaction R05645. No gene is listed for this step.
2. D-glycero-beta-D-manno-Heptose 7-phosphate => D-glycero-beta-D-manno-Heptose 1,7-bisphosphate. ATP + D-glycero-beta-D-manno-Heptose 7-phosphate <=> ADP + D-glycero-beta-D-manno-Heptose 1,7-bisphosphate (R05646, EC 2.7.1.167). Catalysed by D-beta-D-heptose 7-phosphate kinase / D-beta-D-heptose 1-phosphate adenosyltransferase: hldE (EKO29_15260).
3. D-glycero-beta-D-manno-Heptose 1,7-bisphosphate => D-glycero-beta-D-manno-Heptose 1-phosphate. D-glycero-beta-D-manno-Heptose 1,7-bisphosphate + H2O <=> D-glycero-beta-D-manno-Heptose 1-phosphate + Orthophosphate (R05647, EC 3.1.3.82). Catalysed by D-glycero-D-manno-heptose 1,7-bisphosphate phosphatase: EKO29_12655.
4. D-glycero-beta-D-manno-Heptose 1-phosphate => ADP-D-glycero-beta-D-manno-heptose. ATP + D-glycero-beta-D-manno-Heptose 1-phosphate <=> Diphosphate + ADP-D-glycero-beta-D-manno-heptose (R05644, EC 2.7.7.70). Catalysed by D-beta-D-heptose 7-phosphate kinase / D-beta-D-heptose 1-phosphate adenosyltransferase: hldE.
5. ADP-D-glycero-beta-D-manno-heptose => ADP-L-glycero-beta-D-manno-heptose. Reaction R05176. No gene is listed for this step.

## Reaction sequence 9 (genes listed for only part of it)
1. UDP-N-acetyl-alpha-D-glucosamine => UDP-2-acetamido-2,6-dideoxy-beta-L-arabino-hexos-4-ulose. UDP-N-acetyl-alpha-D-glucosamine <=> UDP-2-acetamido-2,6-dideoxy-beta-L-arabino-hexos-4-ulose + H2O (R09697, EC 4.2.1.115). Catalysed by UDP-N-acetylglucosamine 4,6-dehydratase: pseB (EKO29_16610).
2. UDP-2-acetamido-2,6-dideoxy-beta-L-arabino-hexos-4-ulose => UDP-4-amino-4,6-dideoxy-N-acetyl-beta-L-altrosamine. Reaction R09825. No gene is listed for this step.
3. UDP-4-amino-4,6-dideoxy-N-acetyl-beta-L-altrosamine => UDP-2,4-bis(acetamido)-2,4,6-trideoxy-beta-L-altropyranose. Reaction R09842. No gene is listed for this step.
4. UDP-2,4-bis(acetamido)-2,4,6-trideoxy-beta-L-altropyranose => 2,4-Bis(acetamido)-2,4,6-trideoxy-beta-L-altropyranose. UDP-2,4-bis(acetamido)-2,4,6-trideoxy-beta-L-altropyranose + H2O <=> 2,4-Bis(acetamido)-2,4,6-trideoxy-beta-L-altropyranose + UDP (R09834, EC 3.6.1.57). Catalysed by UDP-2,4-diacetamido-2,4,6-trideoxy-beta-L-altropyranose hydrolase: pseG (EKO29_16595).
5. 2,4-Bis(acetamido)-2,4,6-trideoxy-beta-L-altropyranose => Pseudaminic acid. Reaction R09841. No gene is listed for this step.
6. Pseudaminic acid => CMP-pseudaminic acid. Pseudaminic acid + CTP <=> CMP-pseudaminic acid + Diphosphate (R09843, EC 2.7.7.81). Catalysed by pseudaminic acid cytidylyltransferase: pseF (EKO29_16600).

## Further reactions
  UDP-N-acetyl-alpha-D-glucosamine => UDP-2-acetamido-4-dehydro-2,6-dideoxyglucose. UDP-N-acetyl-alpha-D-glucosamine <=> UDP-2-acetamido-4-dehydro-2,6-dideoxyglucose + H2O (R10266, EC 4.2.1.135). Catalysed by UDP-N-acetylglucosamine 4,6-dehydratase: EKO29_01045.
  D-glycero-alpha-D-manno-Heptose 1,7-bisphosphate => D-glycero-alpha-D-manno-Heptose 1-phosphate. D-glycero-alpha-D-manno-Heptose 1,7-bisphosphate + H2O <=> D-glycero-alpha-D-manno-Heptose 1-phosphate + Orthophosphate (R09771, EC 3.1.3.83). Catalysed by D-glycero-D-manno-heptose 1,7-bisphosphate phosphatase: EKO29_12655.
  N,N'-Diacetyllegionaminate => CMP-N,N'-diacetyllegionaminate. CTP + N,N'-Diacetyllegionaminate <=> CMP-N,N'-diacetyllegionaminate + Diphosphate (R10182, EC 2.7.7.82). Catalysed by CMP-N,N'-diacetyllegionaminic acid synthase: EKO29_16880.
  UDP-glucose <=> UDP-alpha-D-galactose (R00291, EC 5.1.3.2). Catalysed by UDP-glucose 4-epimerase: galE (EKO29_16485).
  alpha-D-Glucose 6-phosphate <=> D-Fructose 6-phosphate (R13199, EC 5.3.1.9). Catalysed by glucose-6-phosphate isomerase: EKO29_05875, EKO29_06280, EKO29_16515.
  N-Acetyl-D-glucosamine => N-Acetyl-alpha-D-glucosamine 1-phosphate. N-Acetyl-D-glucosamine + ATP <=> N-Acetyl-alpha-D-glucosamine 1-phosphate + ADP (R08968, EC 2.7.1.162, 2.7.1.-). Catalysed by N-acetylmuramate 1-kinase: EKO29_03810.
  D-Fructose => D-Fructose 6-phosphate. ATP + D-Fructose <=> ADP + D-Fructose 6-phosphate (R00760, EC 2.7.1.4). Catalysed by fructokinase: EKO29_06295.

This pathway is Biosynthesis of nucleotide sugars - Colwellia sp. Arc7-635.
KEGG pathway cov01250
Class: Pathway map

## Modules complete in this genome
  CMP-KDO biosynthesis, ribulose-5P => CMP-KDO (M00063)
  UDP-Glc biosynthesis, Glc => UDP-Glc (M00549)
  dTDP-L-Rha biosynthesis, Glc-1P => dTDP-L-Rha (M00793)
  UDP-GlcNAc biosynthesis, prokaryotes, Fru-6P => UDP-GlcNAc (M00909)
  UDP-MurNAc biosynthesis, Fru-6P => UDP-MurNAc (M00995)
  UDP-GalNAcA biosynthesis, UDP-GlcNAc => UDP-GalNAcA (M01036)
  UDP-ManNAcA biosynthesis, UDP-GlcNAc => UDP-ManNAcA (M01014)
  UDP-MurNAc biosynthesis, anhMurNAc => UDP-MurNAc (M00996)
